GCF_040093915.1 (pascalaldo/bigg_models_data): Metabolite Repair
Organism: an organism or community that the file does not name
6 reactions and 1 gene.
The model file names no subsystems; reactions are grouped by the subsystem or pathway that their identifiers have in BiGG, VMH, KEGG or MetaCyc, so a group may be only a fragment of its pathway.

- H2O + NADH => (R)-NADHX in the cytosol. NADH hydratase, spontaneous (no gene).
- Adenosine 5'-(3-{5-[(2S)-5-carbamoyl-2-hydroxy-3,4-dihydropyridin-1-yl]-5-deoxy-?-D-ribofuranosyl} dihydrogen diphosphate) <=> (R)-NADHX in the cytosol. NADHX epimerase, encoded by CLOINNGCF_040093915_09060.
- ADP + Adenosine 5'-(3-{5-[(2S)-5-carbamoyl-2-hydroxy-3,4-dihydropyridin-1-yl]-5-deoxy-?-D-ribofuranosyl} dihydrogen diphosphate) => AMP + H+ + NADH + Phosphate in the cytosol. NADHX dehydratase, encoded by CLOINNGCF_040093915_09060.
- H2O + NADPH => (R)-NADPHX in the cytosol. NADPH hydratase, spontaneous (no gene).
- (R)-NADPHX <=> (S)-NADPHX in the cytosol. NADPHX epimerase, encoded by CLOINNGCF_040093915_09060.
- ADP + (S)-NADPHX => AMP + H+ + NADPH + Phosphate in the cytosol. NADPHX dehydratase, encoded by CLOINNGCF_040093915_09060.